One subsystem of ecMouseGEM_batch (ecModels, model), a genome-scale metabolic model of an organism that the file does not name: 31 reactions and 8 genes.

1. (arm)
   NAD+ + pregnenolone => pmet_MA-R01979  (cytosol)
   Genes: Hsd3b1 or Hsd3b6

2. (No1)
   0.0023148 prot_P24815 + pmet_MA-R01979 => H+ + NADH + pregn-5-ene-3,20-dione  (cytosol)
   Genes: Hsd3b1

3. (arm)
   pregn-5-ene-3,20-dione => pmet_MA-R01980  (cytosol)
   Genes: Hsd3b1 or Hsd3b6

4. (No1)
   5.6805e-08 prot_P24815 + pmet_MA-R01980 => progesterone  (cytosol)
   Genes: Hsd3b1

5. (No1)
   H+ + NADPH + O2 + progesterone + 0.00017921 prot_P27786 => 17alpha-hydroxyprogesterone + H2O + NADP+  (cytosol)
   Genes: Cyp17a1

6. (arm)
   17alpha-hydroxyprogesterone + NADPH + O2 => pmet_MA-R01985  (cytosol)
   Genes: Bco2 or Cyp17a1

7. (No1)
   0.052411 prot_Q99NF1 + pmet_MA-R01985 => 4-androstene-3,17-dione + acetate + H2O + NADP+  (cytosol)
   Genes: Bco2

8. (No2)
   2.1701e-06 prot_P27786 + pmet_MA-R01985 => 4-androstene-3,17-dione + acetate + H2O + NADP+  (cytosol)
   Genes: Cyp17a1

9. (No1)
   17alpha-hydroxyprogesterone + H+ + NADPH + O2 + 6.9444e-05 prot_P03940 => 11-deoxycortisol + H2O + NADP+  (cytosol)
   Genes: Cyp21a1

10. (No2)
   5.6805e-08 prot_O35469 + pmet_MA-R01980 => progesterone  (cytosol)
   Genes: Hsd3b6

11. (No2)
   0.0023148 prot_O35469 + pmet_MA-R01979 => H+ + NADH + pregn-5-ene-3,20-dione  (cytosol)
   Genes: Hsd3b6

12. (No1)
   11-deoxycortisol [mitochondria] + H+ [mitochondria] + NADPH [mitochondria] + O2 [mitochondria] + 0.0016633 prot_P15539 [cytosol] => cortisol [mitochondria] + H2O [mitochondria] + NADP+ [mitochondria]
   Genes: Cyp11b2

13. (arm)
   cortisol + H+ + 2 NADPH + O2 => pmet_MA-R02000  (mitochondria)
   Genes: Bco2 or Cyp11b1 or Cyp11b2 or Cyp17a1

14. (No1)
   0.052411 prot_Q99NF1 [cytosol] + pmet_MA-R02000 [mitochondria] => 11beta-hydroxyandrost-4-ene-3,17-dione [mitochondria] + acetate [mitochondria] + 2 H2O [mitochondria] + 2 NADP+ [mitochondria]
   Genes: Bco2

15. (No2)
   0.00015179 prot_P15539 [cytosol] + pmet_MA-R02000 [mitochondria] => 11beta-hydroxyandrost-4-ene-3,17-dione [mitochondria] + acetate [mitochondria] + 2 H2O [mitochondria] + 2 NADP+ [mitochondria]
   Genes: Cyp11b2

16. (No3)
   2.1701e-06 prot_P27786 [cytosol] + pmet_MA-R02000 [mitochondria] => 11beta-hydroxyandrost-4-ene-3,17-dione [mitochondria] + acetate [mitochondria] + 2 H2O [mitochondria] + 2 NADP+ [mitochondria]
   Genes: Cyp17a1

17. (No1)
   cortisol + NADP+ + 0.001462 prot_P50172 => cortisone + H+ + NADPH  (cytosol)
   Genes: Hsd11b1

18. (arm)
   cortisol + H+ + 2 NADPH + O2 => pmet_MA-R01999  (cytosol)
   Genes: Bco2 or Cyp11b1 or Cyp11b2 or Cyp17a1

19. (No1)
   0.052411 prot_Q99NF1 + pmet_MA-R01999 => 11beta-hydroxyandrost-4-ene-3,17-dione + acetate + 2 H2O + 2 NADP+  (cytosol)
   Genes: Bco2

20. (No2)
   0.00015179 prot_P15539 + pmet_MA-R01999 => 11beta-hydroxyandrost-4-ene-3,17-dione + acetate + 2 H2O + 2 NADP+  (cytosol)
   Genes: Cyp11b2

21. (No3)
   2.1701e-06 prot_P27786 + pmet_MA-R01999 => 11beta-hydroxyandrost-4-ene-3,17-dione + acetate + 2 H2O + 2 NADP+  (cytosol)
   Genes: Cyp17a1

22. (arm)
   cortisol + H+ + 2 NADPH + O2 => pmet_MA-R02001  (endoplasmic reticulum)
   Genes: Bco2 or Cyp11b1 or Cyp11b2 or Cyp17a1

23. (No1)
   0.052411 prot_Q99NF1 [cytosol] + pmet_MA-R02001 [endoplasmic reticulum] => 11beta-hydroxyandrost-4-ene-3,17-dione [endoplasmic reticulum] + acetate [endoplasmic reticulum] + 2 H2O [endoplasmic reticulum] + 2 NADP+ [endoplasmic reticulum]
   Genes: Bco2

24. (reversible) (arm)
   4-androstene-3,17-dione + acetate + H2O + NADP+ => pmet_MA-R01987_REV  (endoplasmic reticulum)
   Genes: Bco2 or Cyp17a1

25. (reversible) (No1)
   0.052411 prot_Q99NF1 [cytosol] + pmet_MA-R01987_REV [endoplasmic reticulum] => 17alpha-hydroxyprogesterone [endoplasmic reticulum] + NADPH [endoplasmic reticulum] + O2 [endoplasmic reticulum]
   Genes: Bco2

26. (arm)
   17alpha-hydroxyprogesterone + NADPH + O2 => pmet_MA-R01987  (endoplasmic reticulum)
   Genes: Bco2 or Cyp17a1

27. (No1)
   0.052411 prot_Q99NF1 [cytosol] + pmet_MA-R01987 [endoplasmic reticulum] => 4-androstene-3,17-dione [endoplasmic reticulum] + acetate [endoplasmic reticulum] + H2O [endoplasmic reticulum] + NADP+ [endoplasmic reticulum]
   Genes: Bco2

28. (No2)
   2.1701e-06 prot_P27786 [cytosol] + pmet_MA-R01987 [endoplasmic reticulum] => 4-androstene-3,17-dione [endoplasmic reticulum] + acetate [endoplasmic reticulum] + H2O [endoplasmic reticulum] + NADP+ [endoplasmic reticulum]
   Genes: Cyp17a1

29. (reversible) (No2)
   2.1701e-06 prot_P27786 [cytosol] + pmet_MA-R01987_REV [endoplasmic reticulum] => 17alpha-hydroxyprogesterone [endoplasmic reticulum] + NADPH [endoplasmic reticulum] + O2 [endoplasmic reticulum]
   Genes: Cyp17a1

30. (No2)
   0.00015179 prot_P15539 [cytosol] + pmet_MA-R02001 [endoplasmic reticulum] => 11beta-hydroxyandrost-4-ene-3,17-dione [endoplasmic reticulum] + acetate [endoplasmic reticulum] + 2 H2O [endoplasmic reticulum] + 2 NADP+ [endoplasmic reticulum]
   Genes: Cyp11b2

31. (No3)
   2.1701e-06 prot_P27786 [cytosol] + pmet_MA-R02001 [endoplasmic reticulum] => 11beta-hydroxyandrost-4-ene-3,17-dione [endoplasmic reticulum] + acetate [endoplasmic reticulum] + 2 H2O [endoplasmic reticulum] + 2 NADP+ [endoplasmic reticulum]
   Genes: Cyp17a1

Subsystem: Glucocorticoid biosynthesis